A KEGG organism pathway
Organism: Synechocystis sp. PCC 6803 PCC-N (Prokaryotes > Bacteria > Cyanobacteriota > Synechocystis) (part 1 of 2)
The steps and any description are KEGG's general ones. This genome's genes are matched to them by orthology.

Reaction sequence 1:
Step 1: L-Glutamate => L-Glutamyl-tRNA(Glu). tRNA(Glu) + L-Glutamate + ATP <=> L-Glutamyl-tRNA(Glu) + Diphosphate + AMP (R05578, EC 6.1.1.17). Catalysed by glutamyl-tRNA synthetase: gltX (SYNPCCN_2464).
Step 2: L-Glutamyl-tRNA(Glu) => (S)-4-Amino-5-oxopentanoate. L-Glutamyl-tRNA(Glu) + NADPH + H+ <=> (S)-4-Amino-5-oxopentanoate + tRNA(Glu) + NADP+ (R04109, EC 1.2.1.70). Catalysed by glutamyl-tRNA reductase: hemA (SYNPCCN_1161).
Step 3: (S)-4-Amino-5-oxopentanoate => 5-Aminolevulinate. 5-Aminolevulinate <=> (S)-4-Amino-5-oxopentanoate (R02272, EC 5.4.3.8). Catalysed by glutamate-1-semialdehyde 2,1-aminomutase: hemL (SYNPCCN_2218).
Step 4: 5-Aminolevulinate => Porphobilinogen. 2 5-Aminolevulinate <=> Porphobilinogen + 2 H2O (R00036, EC 4.2.1.24). Catalysed by porphobilinogen synthase: hemB (SYNPCCN_1490).
Step 5: Porphobilinogen => Hydroxymethylbilane. 4 Porphobilinogen + H2O <=> Hydroxymethylbilane + 4 Ammonia (R00084, EC 2.5.1.61). Catalysed by hydroxymethylbilane synthase: hemC (SYNPCCN_1128).
Step 6: Hydroxymethylbilane => Uroporphyrinogen III. Hydroxymethylbilane <=> Uroporphyrinogen III + H2O (R03165, EC 4.2.1.75). Catalysed by uroporphyrinogen III methyltransferase / synthase: hemD (SYNPCCN_2098).
Step 7: Uroporphyrinogen III => Coproporphyrinogen III. Uroporphyrinogen III <=> Coproporphyrinogen III + 4 CO2 (R03197, EC 4.1.1.37). Catalysed by uroporphyrinogen decarboxylase: hemE (SYNPCCN_2859).
Step 8: Coproporphyrinogen III => Protoporphyrinogen IX. Coproporphyrinogen III + Oxygen <=> Protoporphyrinogen IX + 2 CO2 + 2 H2O (R03220, EC 1.3.3.3). Catalysed by coproporphyrinogen III oxidase: hemF (SYNPCCN_0287). Alternatively: Coproporphyrinogen III + 2 S-Adenosyl-L-methionine <=> Protoporphyrinogen IX + 2 CO2 + 2 L-Methionine + 2 5'-Deoxyadenosine (R06895, EC 1.3.98.3). Catalysed by oxygen-independent coproporphyrinogen III oxidase: hemN (SYNPCCN_1642).
Step 9: Protoporphyrinogen IX => Protoporphyrin. Protoporphyrinogen IX + 3 Acceptor <=> Protoporphyrin + 3 Reduced acceptor (R12605, EC 1.3.99.-). Catalysed by protoporphyrinogen IX oxidase: slr1790 (SYNPCCN_0232).
Step 10: Protoporphyrin => Heme. Protoporphyrin + Fe2+ <=> Heme + 2 H+ (R00310, EC 4.98.1.1). Catalysed by protoporphyrin/coproporphyrin ferrochelatase: hemH (SYNPCCN_2559).

Reaction sequence 2:
Step 1: Phytyl diphosphate + Homogentisate => 2-Methyl-6-phytylquinol. Phytyl diphosphate + Homogentisate <=> 2-Methyl-6-phytylquinol + Diphosphate + CO2 (R07500, EC 2.5.1.115). Catalysed by homogentisate phytyltransferase / homogentisate geranylgeranyltransferase: ubiA (SYNPCCN_1197).
Step 2: 2-Methyl-6-phytylquinol => 2,3-Dimethyl-5-phytylquinol. 2-Methyl-6-phytylquinol + S-Adenosyl-L-methionine <=> 2,3-Dimethyl-5-phytylquinol + S-Adenosyl-L-homocysteine (R07501, EC 2.1.1.295). Catalysed by MPBQ/MSBQ methyltransferase: sll0418 (SYNPCCN_1912).
Step 3: 2,3-Dimethyl-5-phytylquinol <=> gamma-Tocopherol (R07502, EC 5.5.1.24). Catalysed by tocopherol cyclase: slr1737 (SYNPCCN_1198).
Step 4: gamma-Tocopherol => alpha-Tocopherol. S-Adenosyl-L-methionine + gamma-Tocopherol <=> S-Adenosyl-L-homocysteine + alpha-Tocopherol (R07236, EC 2.1.1.95). Catalysed by tocopherol O-methyltransferase: slr0089 (SYNPCCN_2598).
Step 5: From the product of step 1: 2-Methyl-6-phytylquinol <=> delta-Tocopherol (R07503, EC 5.5.1.24). Catalysed by tocopherol cyclase: slr1737.
Step 6: delta-Tocopherol => beta-Tocopherol. delta-Tocopherol + S-Adenosyl-L-methionine <=> beta-Tocopherol + S-Adenosyl-L-homocysteine (R07504, EC 2.1.1.95). Catalysed by tocopherol O-methyltransferase: slr0089.
Step 7: From the substrate of step 1: Geranylgeranyl diphosphate + Homogentisate => 6-Geranylgeranyl-2-methylbenzene-1,4-diol. Geranylgeranyl diphosphate + Homogentisate <=> Diphosphate + 6-Geranylgeranyl-2-methylbenzene-1,4-diol + CO2 (R10708, EC 2.5.1.116). Catalysed by homogentisate phytyltransferase / homogentisate geranylgeranyltransferase: ubiA.
Step 8: 6-Geranylgeranyl-2-methylbenzene-1,4-diol => 6-Geranylgeranyl-2,3-dimethylbenzene-1,4-diol. S-Adenosyl-L-methionine + 6-Geranylgeranyl-2-methylbenzene-1,4-diol <=> S-Adenosyl-L-homocysteine + 6-Geranylgeranyl-2,3-dimethylbenzene-1,4-diol (R10710, EC 2.1.1.295). Catalysed by MPBQ/MSBQ methyltransferase: sll0418.
Step 9: 6-Geranylgeranyl-2,3-dimethylbenzene-1,4-diol => gamma-Tocotrienol. gamma-Tocotrienol <=> 6-Geranylgeranyl-2,3-dimethylbenzene-1,4-diol (R10624, EC 5.5.1.24). Catalysed by tocopherol cyclase: slr1737.
Step 10: gamma-Tocotrienol => alpha-Tocotrienol. S-Adenosyl-L-methionine + gamma-Tocotrienol <=> S-Adenosyl-L-homocysteine + alpha-Tocotrienol (R10491, EC 2.1.1.95). Catalysed by tocopherol O-methyltransferase: slr0089.
Step 11: From the product of step 7: 6-Geranylgeranyl-2-methylbenzene-1,4-diol => delta-Tocotrienol. delta-Tocotrienol <=> 6-Geranylgeranyl-2-methylbenzene-1,4-diol (R10623, EC 5.5.1.24). Catalysed by tocopherol cyclase: slr1737.
Step 12: delta-Tocotrienol => beta-Tocotrienol. S-Adenosyl-L-methionine + delta-Tocotrienol <=> S-Adenosyl-L-homocysteine + beta-Tocotrienol (R10492, EC 2.1.1.95). Catalysed by tocopherol O-methyltransferase: slr0089.

Reaction sequence 3:
Step 1: UMP <=> UDP. ATP + UMP <=> ADP + UDP (R00158, EC 2.7.4.22). Catalysed by uridylate kinase: pyrH (SYNPCCN_1985).
Step 2: UDP <=> UTP. ATP + UDP <=> ADP + UTP (R00156, EC 2.7.4.6). Catalysed by nucleoside-diphosphate kinase: ndkR (SYNPCCN_2023).
Step 3: UTP => CTP. ATP + UTP + Ammonia <=> ADP + Orthophosphate + CTP (R00571, EC 6.3.4.2). Catalysed by CTP synthase: pyrG (SYNPCCN_1723). Alternatively: ATP + UTP + L-Glutamine + H2O <=> ADP + Orthophosphate + CTP + L-Glutamate (R00573, EC 6.3.4.2). Catalysed by CTP synthase: pyrG.
Step 4: CTP <=> CDP. ATP + CDP <=> ADP + CTP (R00570, EC 2.7.4.6). Catalysed by nucleoside-diphosphate kinase: ndkR.

Reaction sequence 4:
Step 1: L-Aspartate => Iminoaspartate. L-Aspartate + Oxygen <=> Iminoaspartate + Hydrogen peroxide (R00481, EC 1.4.3.16). Catalysed by L-aspartate oxidase: nadB (SYNPCCN_2963).
Step 2: Iminoaspartate => Quinolinate. Quinolinate + 2 H2O + Orthophosphate <=> Iminoaspartate + Glycerone phosphate (R04292, EC 2.5.1.72). Catalysed by quinolinate synthase: nadA (SYNPCCN_2979).
Step 3: Quinolinate => Nicotinate D-ribonucleotide. Nicotinate D-ribonucleotide + Diphosphate + CO2 <=> Quinolinate + 5-Phospho-alpha-D-ribose 1-diphosphate (R03348, EC 2.4.2.19). Catalysed by nicotinate-nucleotide pyrophosphorylase (carboxylating): nadC (SYNPCCN_1820).
Step 4: Nicotinate D-ribonucleotide => Deamino-NAD+. ATP + Nicotinate D-ribonucleotide <=> Diphosphate + Deamino-NAD+ (R03005, EC 2.7.7.18). Catalysed by nicotinate-nucleotide adenylyltransferase: nadD (SYNPCCN_0697).
Step 5: Deamino-NAD+ => NAD+. ATP + Deamino-NAD+ + L-Glutamine + H2O <=> AMP + Diphosphate + NAD+ + L-Glutamate (R00257, EC 6.3.5.1). Catalysed by NAD+ synthase (glutamine-hydrolysing): nadE (SYNPCCN_1810).

Reaction sequence 5:
Step 1: Pantothenate => D-4'-Phosphopantothenate. ATP + Pantothenate <=> ADP + D-4'-Phosphopantothenate (R03018, EC 2.7.1.33). Catalysed by type III pantothenate kinase: slr0812 (SYNPCCN_1544).
Step 2: D-4'-Phosphopantothenate => (R)-4'-Phosphopantothenoyl-L-cysteine. CTP + D-4'-Phosphopantothenate + L-Cysteine <=> CMP + Diphosphate + (R)-4'-Phosphopantothenoyl-L-cysteine (R04231, EC 6.3.2.5). Catalysed by phosphopantothenoylcysteine decarboxylase / phosphopantothenate---cysteine ligase: dfp (SYNPCCN_1367).
Step 3: (R)-4'-Phosphopantothenoyl-L-cysteine => Pantetheine 4'-phosphate. (R)-4'-Phosphopantothenoyl-L-cysteine <=> Pantetheine 4'-phosphate + CO2 (R03269, EC 4.1.1.36). Catalysed by phosphopantothenoylcysteine decarboxylase / phosphopantothenate---cysteine ligase: dfp.
Step 4: Pantetheine 4'-phosphate => Dephospho-CoA. ATP + Pantetheine 4'-phosphate <=> Diphosphate + Dephospho-CoA (R03035, EC 2.7.7.3). Catalysed by pantetheine-phosphate adenylyltransferase: coaD (SYNPCCN_2573).
Step 5: Dephospho-CoA => CoA. ATP + Dephospho-CoA <=> ADP + CoA (R00130, EC 2.7.1.24). Catalysed by dephospho-CoA kinase: slr0553 (SYNPCCN_2908).

Reaction sequence 6:
Step 1: Pimeloyl-[acyl-carrier protein] => 8-Amino-7-oxononanoate. Pimeloyl-[acyl-carrier protein] + L-Alanine <=> 8-Amino-7-oxononanoate + Acyl-carrier protein + CO2 (R10124, EC 2.3.1.47). Catalysed by 8-amino-7-oxononanoate synthase: bioF (SYNPCCN_2500).
Step 2: New starting compound: Pimeloyl-CoA => 8-Amino-7-oxononanoate. Pimeloyl-CoA + L-Alanine <=> 8-Amino-7-oxononanoate + CoA + CO2 (R03210, EC 2.3.1.47). Catalysed by 8-amino-7-oxononanoate synthase: bioF.
Step 3: 8-Amino-7-oxononanoate => 8-Amino-7-(carboxyamino)nonanoate. 8-Amino-7-oxononanoate + Protein lysine + CO2 <=> 8-Amino-7-(carboxyamino)nonanoate + [Protein]-(S)-2-amino-6-oxohexanoate (R12935, EC 2.6.1.121). Catalysed by 8-amino-7-oxononanoate carboxylating dehydrogenase: slr0355 (SYNPCCN_2203).
Step 4: 8-Amino-7-(carboxyamino)nonanoate => Dethiobiotin. 8-Amino-7-(carboxyamino)nonanoate + ATP <=> Dethiobiotin + ADP + Orthophosphate (R12934, EC 6.3.3.3). Catalysed by dethiobiotin synthetase: bioD (SYNPCCN_2641).
Step 5: Dethiobiotin => Biotin. Dethiobiotin + Sulfur donor + 2 S-Adenosyl-L-methionine + 2 e- + 2 H+ <=> Biotin + 2 L-Methionine + 2 5'-Deoxyadenosine (R01078, EC 2.8.1.6). Catalysed by biotin synthase: bioB (SYNPCCN_1003).

Reaction sequence 7:
Step 1: IMP => N6-(1,2-Dicarboxyethyl)-AMP. GTP + IMP + L-Aspartate <=> GDP + Orthophosphate + N6-(1,2-Dicarboxyethyl)-AMP (R01135, EC 6.3.4.4). Catalysed by adenylosuccinate synthase: purA (SYNPCCN_0743).
Step 2: N6-(1,2-Dicarboxyethyl)-AMP => AMP. N6-(1,2-Dicarboxyethyl)-AMP <=> Fumarate + AMP (R01083, EC 4.3.2.2). Catalysed by adenylosuccinate lyase: purB (SYNPCCN_1908).
Step 3: AMP => ADP. ATP + AMP <=> 2 ADP (R00127, EC 2.7.4.3). Catalysed by adenylate kinase: adk (SYNPCCN_0065), adk (SYNPCCN_0755).
Step 4: ADP => ATP. ATP + NDP <=> ADP + Nucleoside triphosphate (R00331, EC 2.7.4.6). Catalysed by nucleoside-diphosphate kinase: ndkR.

Reaction sequence 8:
Step 1: Octanoyl-[acp] => [Lipoyl-carrier protein E2]-N6-octanoyl-L-lysine. Octanoyl-[acp] + Lipoyl-carrier protein E2 <=> [Lipoyl-carrier protein E2]-N6-octanoyl-L-lysine + Acyl-carrier protein (R12427, EC 2.3.1.181). Catalysed by lipoyl(octanoyl) transferase: lipB (SYNPCCN_2050).
Step 2: [Lipoyl-carrier protein E2]-N6-octanoyl-L-lysine => Enzyme N6-(dihydrolipoyl)lysine. [Lipoyl-carrier protein E2]-N6-octanoyl-L-lysine + [Fe-S] cluster scaffold protein carrying a [4Fe-4S]2+ cluster + 2 S-Adenosyl-L-methionine + 2 Reduced [2Fe-2S] ferredoxin + 8 H+ <=> Enzyme N6-(dihydrolipoyl)lysine + [Fe-S] cluster scaffold protein + 2 Hydrogen sulfide + 4 Fe2+ + 2 L-Methionine + 2 5'-Deoxyadenosine + 2 Oxidized [2Fe-2S] ferredoxin (R12423, EC 2.8.1.8). Catalysed by lipoyl synthase: lipA (SYNPCCN_0423), lipA (SYNPCCN_1037).
Step 3: From the substrate of step 1: Octanoyl-[acp] => [Glycine cleavage system H]-N6-octanoyl-L-lysine. Octanoyl-[acp] + Glycine cleavage system H <=> [Glycine cleavage system H]-N6-octanoyl-L-lysine + Acyl-carrier protein (R12428, EC 2.3.1.181). Catalysed by lipoyl(octanoyl) transferase: lipB.
Step 4: [Glycine cleavage system H]-N6-octanoyl-L-lysine => Dihydrolipoylprotein. [Glycine cleavage system H]-N6-octanoyl-L-lysine + [Fe-S] cluster scaffold protein carrying a [4Fe-4S]2+ cluster + 2 S-Adenosyl-L-methionine + 2 Reduced [2Fe-2S] ferredoxin + 8 H+ <=> Dihydrolipoylprotein + [Fe-S] cluster scaffold protein + 2 Hydrogen sulfide + 4 Fe2+ + 2 L-Methionine + 2 5'-Deoxyadenosine + 2 Oxidized [2Fe-2S] ferredoxin (R12424, EC 2.8.1.8). Catalysed by lipoyl synthase: lipA.

Reaction sequence 9 (genes listed for only part of it):
Step 1: Uroporphyrinogen III => Precorrin 2. 2 S-Adenosyl-L-methionine + Uroporphyrinogen III <=> 2 S-Adenosyl-L-homocysteine + Precorrin 2 (R03194, EC 2.1.1.107). Catalysed by uroporphyrin-III C-methyltransferase: cobA (SYNPCCN_2429); uroporphyrinogen III methyltransferase / synthase: hemD.
Step 2: Precorrin 2 => Sirohydrochlorin. Reaction R03947. No gene is listed for this step.
Step 3: Sirohydrochlorin => Cobalt-sirohydrochlorin. Sirohydrochlorin + Cobalt ion <=> Cobalt-sirohydrochlorin + 2 H+ (R05807, EC 4.99.1.3). Catalysed by sirohydrochlorin cobaltochelatase: sll0037 (SYNPCCN_2829).
Step 4: Cobalt-sirohydrochlorin => Cobalt-factor III. Cobalt-sirohydrochlorin + S-Adenosyl-L-methionine <=> Cobalt-factor III + S-Adenosyl-L-homocysteine (R05808, EC 2.1.1.151). Catalysed by precorrin-2/cobalt-factor-2 C20-methyltransferase: cobI (SYNPCCN_1112).
Step 5: Cobalt-factor III => Cobalt-precorrin 4. S-Adenosyl-L-methionine + Cobalt-factor III + Reduced acceptor <=> S-Adenosyl-L-homocysteine + Cobalt-precorrin 4 + Acceptor (R11580, EC 2.1.1.272). Catalysed by cobalt-precorrin 5A hydrolase / cobalt-factor III methyltransferase / precorrin-3B C17-methyltransferase: cbiH (SYNPCCN_0302).
Step 6: Cobalt-precorrin 4 => Cobalt-precorrin 5A. Cobalt-precorrin 4 + S-Adenosyl-L-methionine <=> Cobalt-precorrin 5A + S-Adenosyl-L-homocysteine (R05810, EC 2.1.1.271). Catalysed by precorrin-4/cobalt-precorrin-4 C11-methyltransferase: cbiF (SYNPCCN_0125).
Step 7: Cobalt-precorrin 5A => Cobalt-precorrin 5B. Cobalt-precorrin 5A + H2O <=> Cobalt-precorrin 5B + Acetaldehyde (R07772, EC 3.7.1.12). Catalysed by cobalt-precorrin 5A hydrolase / cobalt-factor III methyltransferase / precorrin-3B C17-methyltransferase: cbiH.
Step 8: Cobalt-precorrin 5B => Cobalt-precorrin 6. Cobalt-precorrin 5B + S-Adenosyl-L-methionine <=> Cobalt-precorrin 6 + S-Adenosyl-L-homocysteine (R07773, EC 2.1.1.195). Catalysed by cobalt-precorrin-5B (C1)-methyltransferase: cbiD (SYNPCCN_0888).
Step 9: Cobalt-precorrin 6 => Cobalt-dihydro-precorrin 6. Cobalt-precorrin 6 + NADH + H+ <=> Cobalt-dihydro-precorrin 6 + NAD+ (R05812, EC 1.3.1.106). Catalysed by precorrin-6A/cobalt-precorrin-6A reductase: cobK (SYNPCCN_0142).
Step 10: Cobalt-dihydro-precorrin 6 => Cobalt-precorrin 7. Cobalt-dihydro-precorrin 6 + S-Adenosyl-L-methionine <=> Cobalt-precorrin 7 + S-Adenosyl-L-homocysteine + CO2 (R07774, EC 2.1.1.196). Catalysed by precorrin-6B C5,15-methyltransferase / cobalt-precorrin-6B C5,C15-methyltransferase: cbiE (SYNPCCN_2677); cobalt-precorrin-6B (C15)-methyltransferase: cobL (SYNPCCN_1012).
Step 11: Cobalt-precorrin 7 => Cobalt-precorrin 8. Cobalt-precorrin 7 + S-Adenosyl-L-methionine <=> Cobalt-precorrin 8 + S-Adenosyl-L-homocysteine (R07775, EC 2.1.1.289). Catalysed by precorrin-6B C5,15-methyltransferase / cobalt-precorrin-6B C5,C15-methyltransferase: cbiE.
Step 12: Cobalt-precorrin 8 <=> Cobyrinate (R05814, EC 5.4.99.60). Catalysed by precorrin-8X/cobalt-precorrin-8 methylmutase: slr1467 (SYNPCCN_1663), cbiC (SYNPCCN_1823), corR (SYNPCCN_2738).
Step 13: Cobyrinate => Cob(II)yrinate a,c diamide. Cobyrinate + 2 L-Glutamine + 2 ATP + 2 H2O <=> Cob(II)yrinate a,c diamide + 2 L-Glutamate + 2 ADP + 2 Orthophosphate (R05815, EC 6.3.5.11). Catalysed by cobyrinic acid a,c-diamide synthase: cbiA (SYNPCCN_0446).

Reaction sequence 10 (genes listed for only part of it):
Step 1: Cob(II)yrinate a,c diamide => Adenosyl cobyrinate a,c diamide. 2 ATP + 2 Cob(II)yrinate a,c diamide + [Reduced NADPH---hemoprotein reductase] <=> 2 Triphosphate + 2 Adenosyl cobyrinate a,c diamide + [Oxidized NADPH---hemoprotein reductase] (R12184, EC 2.5.1.17). Catalysed by cob(I)alamin adenosyltransferase: cobO (SYNPCCN_1359).
Step 2: Adenosyl cobyrinate a,c diamide => Adenosyl cobyrinate hexaamide. Adenosyl cobyrinate a,c diamide + 4 L-Glutamine + 4 ATP + 4 H2O <=> Adenosyl cobyrinate hexaamide + 4 L-Glutamate + 4 Orthophosphate + 4 ADP (R05225, EC 6.3.5.10). Catalysed by adenosylcobyric acid synthase: cobQ (SYNPCCN_2653).
Step 3: Adenosyl cobyrinate hexaamide => Adenosyl cobinamide. ATP + Adenosyl cobyrinate hexaamide + (R)-1-Aminopropan-2-ol <=> ADP + Orthophosphate + Adenosyl cobinamide (R07302, EC 6.3.1.10). Catalysed by adenosylcobinamide-phosphate synthase: cbiB (SYNPCCN_2003).
Step 4: Adenosyl cobinamide => Adenosyl cobinamide phosphate. Adenosyl cobinamide + ATP <=> Adenosyl cobinamide phosphate + ADP (R05221, EC 2.7.1.156). Catalysed by adenosylcobinamide kinase / adenosylcobinamide-phosphate guanylyltransferase: cobU (SYNPCCN_2246). Alternatively: Adenosyl cobinamide + GTP <=> Adenosyl cobinamide phosphate + GDP (R06558, EC 2.7.1.156). Catalysed by adenosylcobinamide kinase / adenosylcobinamide-phosphate guanylyltransferase: cobU.
Alternative to steps 3-4: Adenosyl cobyrinate hexaamide => Adenosyl cobinamide phosphate. Adenosyl cobyrinate hexaamide + D-1-Aminopropan-2-ol O-phosphate + ATP <=> Adenosyl cobinamide phosphate + ADP + Orthophosphate (R06529, EC 6.3.1.10). Catalysed by adenosylcobinamide-phosphate synthase: cbiB.
Step 5: Adenosyl cobinamide phosphate => Adenosine-GDP-cobinamide. Adenosyl cobinamide phosphate + GTP <=> Adenosine-GDP-cobinamide + Diphosphate (R05222, EC 2.7.7.62). Catalysed by adenosylcobinamide kinase / adenosylcobinamide-phosphate guanylyltransferase: cobU.
Step 6: New starting compound: Dimethylbenzimidazole => N1-(5-Phospho-alpha-D-ribosyl)-5,6-dimethylbenzimidazole. Reaction R04148. No gene is listed for this step.
Step 7: N1-(5-Phospho-alpha-D-ribosyl)-5,6-dimethylbenzimidazole => alpha-Ribazole. N1-(5-Phospho-alpha-D-ribosyl)-5,6-dimethylbenzimidazole + H2O <=> alpha-Ribazole + Orthophosphate (R04594, EC 3.1.3.73). Catalysed by alpha-ribazole phosphatase: slr1748 (SYNPCCN_0919).
Step 8: Adenosine-GDP-cobinamide + alpha-Ribazole => Cobamide coenzyme. Cobamide coenzyme + GMP <=> Adenosine-GDP-cobinamide + alpha-Ribazole (R05223, EC 2.7.8.26). Catalysed by adenosylcobinamide-GDP ribazoletransferase: slr0636 (SYNPCCN_2390).

Reaction sequence 11 (genes listed for only part of it):
Step 1: Chorismate <=> Isochorismate (R01717, EC 5.4.4.2). Catalysed by menaquinone-specific isochorismate synthase: entC (SYNPCCN_1553).
Step 2: Isochorismate => 2-Succinyl-5-enolpyruvyl-6-hydroxy-3-cyclohexene-1-carboxylate. Isochorismate + 2-Oxoglutarate <=> 2-Succinyl-5-enolpyruvyl-6-hydroxy-3-cyclohexene-1-carboxylate + CO2 (R08165, EC 2.2.1.9). Catalysed by 2-succinyl-5-enolpyruvyl-6-hydroxy-3-cyclohexene-1-carboxylate synthase: menD (SYNPCCN_2401).
Step 3: 2-Succinyl-5-enolpyruvyl-6-hydroxy-3-cyclohexene-1-carboxylate => (1R,6R)-6-Hydroxy-2-succinylcyclohexa-2,4-diene-1-carboxylate. Reaction R08166. No gene is listed for this step.
Step 4: (1R,6R)-6-Hydroxy-2-succinylcyclohexa-2,4-diene-1-carboxylate => 2-Succinylbenzoate. 2-Succinylbenzoate + H2O <=> (1R,6R)-6-Hydroxy-2-succinylcyclohexa-2,4-diene-1-carboxylate (R04031, EC 4.2.1.113). Catalysed by o-succinylbenzoate synthase: sll0409 (SYNPCCN_2283).
Step 5: 2-Succinylbenzoate => 2-Succinylbenzoyl-CoA. ATP + 2-Succinylbenzoate + CoA <=> AMP + Diphosphate + 2-Succinylbenzoyl-CoA (R04030, EC 6.2.1.26). Catalysed by o-succinylbenzoate---CoA ligase: menE (SYNPCCN_2357).
Step 6: 2-Succinylbenzoyl-CoA => 1,4-Dihydroxy-2-naphthoyl-CoA. 2-Succinylbenzoyl-CoA <=> 1,4-Dihydroxy-2-naphthoyl-CoA + H2O (R07263, EC 4.1.3.36). Catalysed by naphthoate synthase: menB (SYNPCCN_0960).
Step 7: 1,4-Dihydroxy-2-naphthoyl-CoA => 1,4-Dihydroxy-2-naphthoate. 1,4-Dihydroxy-2-naphthoyl-CoA + H2O <=> 1,4-Dihydroxy-2-naphthoate + CoA (R07262, EC 3.1.2.28). Catalysed by 1,4-dihydroxy-2-naphthoyl-CoA hydrolase: slr0204 (SYNPCCN_2463).
Step 8: 1,4-Dihydroxy-2-naphthoate => 2-Carboxy-1,4-naphthoquinone. Reaction R12254. No gene is listed for this step.
Step 9: 2-Carboxy-1,4-naphthoquinone + Phytyl diphosphate => 2-Phytyl-1,4-naphthoquinone. Phytyl diphosphate + 2-Carboxy-1,4-naphthoquinone <=> 2-Phytyl-1,4-naphthoquinone + Diphosphate + CO2 (R12255, EC 2.5.1.130). Catalysed by 2-carboxy-1,4-naphthoquinone phytyltransferase: menA (SYNPCCN_1453).
Step 10: 2-Phytyl-1,4-naphthoquinone => Demethylphylloquinol. 2-Phytyl-1,4-naphthoquinone + NADPH + H+ <=> Demethylphylloquinol + NADP+ (R11061, EC 1.6.5.12). Catalysed by demethylphylloquinone reductase: ndh (SYNPCCN_1206).
Step 11: Demethylphylloquinol => Phylloquinol. Demethylphylloquinol + S-Adenosyl-L-methionine <=> Phylloquinol + S-Adenosyl-L-homocysteine (R04994, EC 2.1.1.329). Catalysed by demethylphylloquinol methyltransferase: menG (SYNPCCN_0257).

Reaction sequence 12 (genes listed for only part of it):
Step 1: Uroporphyrinogen III => Precorrin 2. Reaction R03194 (cobA, hemD), as in step 1 of reaction sequence 9.
Step 2: Precorrin 2 => Precorrin 3A. S-Adenosyl-L-methionine + Precorrin 2 <=> S-Adenosyl-L-homocysteine + Precorrin 3A + H+ (R03948, EC 2.1.1.130). Catalysed by precorrin-2/cobalt-factor-2 C20-methyltransferase: cobI.
Step 3: Precorrin 3A => Precorrin 3B. Reaction R05217. No gene is listed for this step.
Step 4: Precorrin 3B => Precorrin 4. S-Adenosyl-L-methionine + Precorrin 3B <=> S-Adenosyl-L-homocysteine + Precorrin 4 (R05180, EC 2.1.1.131). Catalysed by cobalt-precorrin 5A hydrolase / cobalt-factor III methyltransferase / precorrin-3B C17-methyltransferase: cbiH.
Step 5: Precorrin 4 => Precorrin 5. S-Adenosyl-L-methionine + Precorrin 4 <=> S-Adenosyl-L-homocysteine + Precorrin 5 (R05181, EC 2.1.1.133). Catalysed by precorrin-4/cobalt-precorrin-4 C11-methyltransferase: cbiF.
Step 6: Precorrin 5 => Precorrin 6X. Reaction R05219. No gene is listed for this step.
Step 7: Precorrin 6X => Precorrin 6Y. Precorrin 6Y + NADP+ <=> Precorrin 6X + NADPH + H+ (R05150, EC 1.3.1.54). Catalysed by precorrin-6A/cobalt-precorrin-6A reductase: cobK.
Step 8: Precorrin 6Y => Precorrin 8X. 2 S-Adenosyl-L-methionine + Precorrin 6Y <=> 2 S-Adenosyl-L-homocysteine + Precorrin 8X + CO2 (R05149, EC 2.1.1.132). Catalysed by precorrin-6B C5,15-methyltransferase / cobalt-precorrin-6B C5,C15-methyltransferase: cbiE.
Step 9: Precorrin 8X <=> Hydrogenobyrinate (R05177, EC 5.4.99.61). Catalysed by precorrin-8X/cobalt-precorrin-8 methylmutase: slr1467, cbiC, corR.

The pathway described above: Biosynthesis of cofactors - Synechocystis sp. PCC 6803 PCC-N
KEGG pathway sys01240
Class: Pathway map
